One subsystem of SRR9206167.asm1 (Gibbons-Lab/2021_microbiome_course_data), a genome-scale metabolic model of an organism or community that the file does not name: 6 reactions and 6 genes.
The model file names no subsystems; reactions are grouped by the subsystem or pathway that their identifiers have in BiGG, VMH, KEGG or MetaCyc, so a group may be only a fragment of its pathway.

1. Deamino-NAD+ nucleotidohydrolase, EC 3.6.1.22, 3.6.1.9
   Deamino-NAD+ + H2O -> AMP + 2 H+ + Nicotinate D-ribonucleotide  (cytosol)
   Genes: k141_39_3

2. 5'-nucleotidase, EC 3.1.3.-, 3.1.3.5
   H2O + Nicotinate D-ribonucleotide -> Nicotinate D-ribonucleoside + Phosphate  (cytosol)
   Genes: k141_32_6

3. Nicotinate-mononucleotide adenylyltransferase, EC 6.3.5.1
   ATP + Deamino-NAD+ + L-Glutamine + H2O -> AMP + L-Glutamate + H+ + NAD+ + Diphosphate  (cytosol)
   Genes: k141_21_81 or k141_7_44

4. Nicotinamide ribonucleotide phosphohydrolase, EC 3.1.3.-, 3.1.3.5
   H2O + NMN -> Phosphate + N Ribosylnicotinamide  (cytosol)
   Genes: k141_32_6

5. Purine nucleoside phosphorylase, EC 2.4.2.1
   Phosphate + N Ribosylnicotinamide <-> H+ + Nicotinamide + Alpha-D-Ribose 1-phosphate  (cytosol)
   Genes: k141_45_24 or k141_57_23

6. Nucleotide phosphatase, EC 2.4.2.1
   H+ + Nicotinate + Alpha-D-Ribose 1-phosphate -> Nicotinate D-ribonucleoside + Phosphate  (cytosol)
   Genes: k141_45_24

Subsystem: NAD Metabolism